One subsystem of AGORA2 Helicobacter pylori Hp P 1b, a genome-scale metabolic model of Helicobacter pylori Hp P 1b, version 2.01: 13 reactions and 8 genes.
Reactions are grouped by the subsystem they have in other AGORA2 strains.

1. Gamma-Coniceine reductase
   gamma-Coniceine + NADPH <=> Coniine + NADP+  (cytoplasm)
   Genes: WP_001169425.1

2. hydroxycinnamoyl-CoA:anthocyanidin 3,5-diglucoside 5-O-glucoside-6-O-hydroxycinnamoyltransferase
   Caffeoyl-CoA + Pelargonidin 3,5-di-beta-D-glucoside <=> CoA + H+ + Pelargonidin 3-glucoside 5-caffeoylglucoside  (cytoplasm)
   Genes: AYS57_RS04755

3. hydroxycinnamoyl-CoA:anthocyanidin 3,5-diglucoside 5-O-glucoside-6-O-hydroxycinnamoyltransferase
   Caffeoyl-CoA + Delphinidin 3,5-diglucoside <=> CoA + Delphinidin 3-glucoside 5-caffoyl-glucoside + H+  (cytoplasm)
   Genes: AYS57_RS04755

4. hydroxycinnamoyl-CoA:anthocyanidin 3,5-diglucoside 5-O-glucoside-6-O-hydroxycinnamoyltransferase
   4-coumaroyl-CoA(4-) + Pelargonidin 3,5-di-beta-D-glucoside <=> Pelargonidin 3-O-beta-D-glucoside 5-O-(6-coumaroyl-beta-D-glucoside) + CoA  (cytoplasm)
   Genes: AYS57_RS04755

5. hydroxycinnamoyl-CoA:anthocyanidin 3,5-diglucoside 5-O-glucoside-6-O-hydroxycinnamoyltransferase
   4-coumaroyl-CoA(4-) + Delphinidin 3,5-diglucoside <=> Delphinidin 3-O-beta-D-glucoside 5-O-(6-coumaroyl-beta-D-glucoside) + CoA  (cytoplasm)
   Genes: AYS57_RS04755

6. hydroxycinnamoyl-CoA:anthocyanidin 3,5-diglucoside 5-O-glucoside-6-O-hydroxycinnamoyltransferase
   Caffeoyl-CoA + Cyanin <=> Cyanidin 3-glucoside 5-caffeoylglucoside + CoA + H+  (cytoplasm)
   Genes: AYS57_RS04755

7. hydroxycinnamoyl-CoA:anthocyanidin 3,5-diglucoside 5-O-glucoside-6-O-hydroxycinnamoyltransferase
   4-coumaroyl-CoA(4-) + Cyanin <=> Cyanidin 3-O-beta-D-glucoside 5-O-(6-coumaroyl-beta-D-glucoside) + CoA  (cytoplasm)
   Genes: AYS57_RS04755

8. Malonyl-CoA:anthranilate N-malonyltransferase
   anthranilate + Malonyl-CoA <=> CoA + N-Malonylanthranilate  (cytoplasm)
   Genes: AYS57_RS04480

9. S-adenosyl-L-methionine:16-methoxy-2,3-dihydro-3-hydroxytabersonine N-methyltransferase
   16-Methoxy-2,3-dihydro-3-hydroxytabersonine + S-Adenosyl-L-methionine <=> S-Adenosyl-L-homocysteine + Deacetoxyvindoline + H+  (cytoplasm)
   Genes: AYS57_RS03130 or WP_000062746.1

10. S-Adenosyl-L-methionine:5,7,4-trihydroxyflavone 4-O-methyltransferase
   S-Adenosyl-L-methionine + Apigenin <=> Acacetin + S-Adenosyl-L-homocysteine + H+  (cytoplasm)
   Genes: AYS57_RS03720

11. (R)-mandelate:NAD+ 2-oxidoreductase
   NAD+ + (R)-Mandelate <=> Benzoylformate + H+ + NADH  (cytoplasm)
   Genes: WP_000860892.1 or AYS57_RS07000

12. (R)-(+)-Citronellal:NAD+ Oxidoreductase
   H2O + NAD+ + (R)-(+)-Citronellal <=> Citronellate + 2 H+ + NADH  (cytoplasm)
   Genes: WP_000860892.1 or AYS57_RS07000

13. (S)-(-)-Citronellal:NAD+ Oxidoreductase
   H2O + NAD+ + (S)-3,7-Dimethyloct-6-enal <=> Citronellate + 2 H+ + NADH  (cytoplasm)
   Genes: AYS57_RS07000 or WP_000860892.1

Genes: WP_001169425.1, AYS57_RS04755, AYS57_RS04480, AYS57_RS03130, WP_000062746.1, WP_000860892.1, AYS57_RS07000, AYS57_RS03720

Subsystem: Flavonoid, isoflavonoid, and polyphenol metabolism